Histidine metabolism in Burkholderia pseudomallei 1026b
Subsystem of Path2Models BMID000000142721, a genome-scale metabolic model of Burkholderia pseudomallei 1026b. It holds 13 reactions and 19 genes.
The model assigns no subsystems; reactions are grouped by the KEGG pathway of their KEGG reaction, so a group may be only a fragment of its pathway. Arrows are two-way because the pipeline did not curate directions.

reaction | equation | compartment | EC | gene rule | PMID
4-imidazolone-5-propanoate amidohydrolase | H(+) + H2O + 4-Imidazolone-5-propanoate <=> H(+) + N-formimidoyl-L-glutamate(1-) | intracellular | 3.5.2.7 | BP1026B_I0986 | -
4,5-Dihydro-4-oxo-5-imidazolepropanoate hydro-lyase | H(+) + 4-Imidazolone-5-propanoate <=> H(+) + H2O + trans-urocanate | intracellular | 4.2.1.49 | BP1026B_I0984 or BP1026B_I1627 | -
L-histidine ammonia-lyase (urocanate-forming) | NH4(+) + trans-urocanate <=> L-histidine zwitterion | intracellular | 4.3.1.3 | BP1026B_I0982 or BP1026B_I1625 | -
L-histidinal:NAD+ oxidoreductase | H2O + L-histidinal + NAD(+) <=> 2 H(+) + NADH(2-) + L-histidine zwitterion | intracellular | 1.1.1.23 | BP1026B_I3368 | -
Imidazole acetaldehyde:NAD+ oxidoreductase | 2 H(+) + NADH(2-) + imidazole-4-acetate <=> imidazole-4-acetaldehyde + H2O + NAD(+) | intracellular | 1.2.1.3 | BP1026B_I2519 or BP1026B_II1555 | -
L-Histidinol:NAD+ oxidoreductase | H(+) + NADH(2-) + L-histidinal <=> L-histidinol(1+) + NAD(+) | intracellular | 1.1.1.23 | BP1026B_I3368 | -
1-(5-phospho-D-ribosyl)-ATP:diphosphate phospho-alpha-D-ribosyl-transferase | ATP + 5-phosphoribosyl diphosphate <=> diphosphate(3-) + 1-(5-phospho-D-ribosyl)-ATP | intracellular | 2.4.2.17 | BP1026B_I1458 or BP1026B_I3369 | -
Phosphoribosyl-ATP pyrophosphohydrolase | H(+) + diphosphate(3-) + 1-(5-phosphoribosyl)-5'-AMP <=> 1-(5-phospho-D-ribosyl)-ATP + H2O | intracellular | 3.6.1.31 | BP1026B_I3360 | -
5-Amino-2-oxopentanoate:2-oxoglutarate aminotransferase | 3-(imidazol-4-yl)-2-oxopropyl phosphate(2-) + L-glutamate <=> L-histidinol phosphate(1-) + 2-oxoglutarate | intracellular | 2.6.1.9 | BP1026B_I1677 or BP1026B_I2978 or BP1026B_I3367 | -
D-erythro-1-(Imidazol-4-yl)glycerol 3-phosphate hydro-lyase | 3-(imidazol-4-yl)-2-oxopropyl phosphate(2-) + H2O <=> D-erythro-1-(imidazol-4-yl)glycerol 3-phosphate(2-) | intracellular | 4.2.1.19 | BP1026B_I3366 | -
R04558 | H(+) + D-erythro-1-(imidazol-4-yl)glycerol 3-phosphate(2-) + 5-amino-1-(5-phospho-D-ribosyl)imidazole-4-carboxamide(2-) + L-glutamate <=> 5-[(5-phospho-1-deoxy-D-ribulos-1-ylimino)methylamino]-1-(5-phospho-D-ribosyl)imidazole-4-carboxamide + L-glutamine zwitterion | intracellular | 2.4.2.-, 4.1.3.- | BP1026B_I3362 or BP1026B_I3364 | -
N-(5'-Phospho-D-ribosylformimino)-5-amino-1- (5''-phospho-D-ribosyl)-4-imidazolecarboxamide ketol-isomerase | 1-(5-phospho-D-ribosyl)-5-[(5-phospho-D-ribosylamino)methylideneamino]imidazole-4-carboxamide(4-) <=> 5-[(5-phospho-1-deoxy-D-ribulos-1-ylimino)methylamino]-1-(5-phospho-D-ribosyl)imidazole-4-carboxamide | intracellular | 5.3.1.16 | BP1026B_I3363 | -
1-(5-phospho-D-ribosyl)-AMP 1,6-hydrolase | 1-(5-phospho-D-ribosyl)-5-[(5-phospho-D-ribosylamino)methylideneamino]imidazole-4-carboxamide(4-) <=> 1-(5-phosphoribosyl)-5'-AMP + H2O | intracellular | 3.5.4.19 | BP1026B_I3361 | -